Biosynthesis of various plant secondary metabolites - Coxiella burnetii Dugway 5J108-111
KEGG pathway cbd00999
Organism: Coxiella burnetii Dugway 5J108-111 (Prokaryotes > Bacteria > other Gammaproteobacteria > Coxiella)
Projected from a reference pathway through KEGG orthologs, so not all of it need apply to this organism.
Class: Metabolism > Biosynthesis of other secondary metabolites

## Reactions
* L-Methionine => S-Adenosyl-L-methionine. Orthophosphate + Diphosphate + S-Adenosyl-L-methionine <=> ATP + L-Methionine + H2O (R00177, EC 2.5.1.6). Catalysed by S-adenosylmethionine synthetase: metK (CBUD_2131).
* 3-Dehydroshikimate => 3,5-Dehydroshikimate. 3-Dehydroshikimate + NADP+ <=> 3,5-Dehydroshikimate + NADPH + H+ (R12885, EC 1.1.1.25). Catalysed by shikimate dehydrogenase: aroE (CBUD_0135).
